One subsystem of AGORA2 Acinetobacter lwoffii TG19636, a genome-scale metabolic model of Acinetobacter lwoffii TG19636, version 2.01: 4 reactions and 8 genes.

1. Protein arginine iminohydrolase
   L-Arginyl-Protein + H2O + H+ ⇌ Ammonium + Protein L-citrulline  (cytosol)
   Genes: B799_RS0115410 or B799_RS0111635 or WP_000250866.1

2. NADPH protein-disulfide oxidoreductase
   NADP+ + Protein dithiol ⇌ H+ + NADPH + Protein disulfide  (cytosol)
   Genes: B799_RS0112435 or B799_RS0103540

3. triphosphoribosyl-dephospho-CoA synthase
   ATP + Dephospho-CoA + H+ ⇌ Adenine + 2-(5-triphosphoribosyl)-3-dephospho-CoA  (cytosol)
   Genes: upp or B799_RS0109395

4. Peptide-methionine thioredoxin-disulfide S-oxidoreductase
   H2O + Peptide-L-methionine + Oxidized thioredoxin ⇌ Peptide-L-methionine (R)-S-oxide + Reduced thioredoxin  (cytosol)
   Genes: B799_RS0114320

Subsystem: Others